One subsystem of GCF_027687515.1 (pascalaldo/bigg_models_data), a genome-scale metabolic model of an organism or community that the file does not name: 25 reactions and 38 genes.
The model file names no subsystems; reactions are grouped by the subsystem or pathway that their identifiers have in BiGG, VMH, KEGG or MetaCyc, so a group may be only a fragment of its pathway.

- H2O + Salicin 6-phosphate ⇌ 2-(Hydroxymethyl)phenol + D-Glucose 6-phosphate in the cytosol. 6-phospho-beta-glucosidase (EC 3.2.1.86), encoded by CLOINNGCF_027687515_00210.
- D-Glucose 6-phosphate + H2O → D-Glucose + Phosphate in the cytosol. Glucose-6-phosphate phosphatase (EC 3.1.3.58, 3.1.3.9), encoded by CLOINNGCF_027687515_02290 or CLOINNGCF_027687515_05640 or CLOINNGCF_027687515_05665 or CLOINNGCF_027687515_17305.
- D-Glucose (glc__bD_c) ⇌ D-Glucose (glc__D_c) in the cytosol. Aldose 1-epimerase (glucose), encoded by CLOINNGCF_027687515_04170.
- Alpha D-glucose ⇌ D-Glucose in the cytosol. GalMr_2, encoded by CLOINNGCF_027687515_20780.
- ATP + D-Glucose → ADP + D-Glucose 6-phosphate + H+ in the cytosol. Hexokinase (D-glucose:ATP) (EC 2.7.1.1, 2.7.1.2), encoded by CLOINNGCF_027687515_02225 or CLOINNGCF_027687515_13490.
- D-Glucose 6-phosphate ⇌ D-Fructose 6-phosphate in the cytosol. Glucose-6-phosphate isomerase (EC 5.3.1.9), encoded by CLOINNGCF_027687515_03950 or CLOINNGCF_027687515_17935.
- Beta D glucose 6 phosphate ⇌ D-Fructose 6-phosphate in the cytosol. Glucose 6 phosphate isomerase (EC 5.3.1.9), encoded by CLOINNGCF_027687515_17935.
- ATP + D-Fructose 6-phosphate → ADP + D-Fructose 1,6-bisphosphate + H+ in the cytosol. Phosphofructokinase (EC 2.7.1.11), encoded by CLOINNGCF_027687515_02160 or CLOINNGCF_027687515_14735.
- D-Fructose 1,6-bisphosphate ⇌ Dihydroxyacetone phosphate + Glyceraldehyde 3-phosphate in the cytosol. Fructose-bisphosphate aldolase (EC 4.1.2.13), encoded by CLOINNGCF_027687515_00490 or CLOINNGCF_027687515_00725 or CLOINNGCF_027687515_03225 or CLOINNGCF_027687515_03280 or CLOINNGCF_027687515_04655 or CLOINNGCF_027687515_08040 or CLOINNGCF_027687515_13905 or CLOINNGCF_027687515_18960.
- Dihydroxyacetone phosphate ⇌ Glyceraldehyde 3-phosphate in the cytosol. Triose-phosphate isomerase (EC 5.3.1.1), encoded by CLOINNGCF_027687515_15770 or CLOINNGCF_027687515_15775.
- Glyceraldehyde 3-phosphate + NAD+ + Phosphate ⇌ 3-Phospho-D-glyceroyl phosphate + H+ + NADH in the cytosol. Glyceraldehyde-3-phosphate dehydrogenase (EC 1.2.1.12, 1.2.1.59), encoded by CLOINNGCF_027687515_09425.
- 3-Phospho-D-glyceroyl phosphate + H+ + NADPH → Glyceraldehyde 3-phosphate + NADP+ + Phosphate in the cytosol. Glyceraldehyde-3-phosphate dehydrogenase (NAD(P)+) (phosphorylating) (EC 1.2.1.13, 1.2.1.59), encoded by CLOINNGCF_027687515_09425.
- 3-Phospho-D-glycerate + ATP ⇌ 3-Phospho-D-glyceroyl phosphate + ADP in the cytosol. Phosphoglycerate kinase (EC 2.7.2.3), encoded by CLOINNGCF_027687515_15775.
- D-Fructose 1,6-bisphosphate + H2O → D-Fructose 6-phosphate + Phosphate in the cytosol. Fructose-bisphosphatase (EC 3.1.3.11), encoded by CLOINNGCF_027687515_20755.
- Alpha-D-glucose 6 phosphate ⇌ D-Fructose 6-phosphate in the cytosol. Glucose-6-phosphateisomerase,glycosome, encoded by CLOINNGCF_027687515_17935.
- D-Glycerate 2-phosphate ⇌ H2O + Phosphoenolpyruvate in the cytosol. Enolase (EC 4.2.1.11), encoded by CLOINNGCF_027687515_09365.
- ADP + H+ + Phosphoenolpyruvate → ATP + Pyruvate in the cytosol. Pyruvate kinase (EC 2.7.1.40), encoded by CLOINNGCF_027687515_02165 or CLOINNGCF_027687515_20220.
- L-Lactate + NAD+ ⇌ H+ + NADH + Pyruvate in the cytosol. L-lactate dehydrogenase (EC 1.1.1.27), encoded by CLOINNGCF_027687515_07475.
- CoA + 2 Oxidized ferredoxin + Pyruvate → Acetyl-CoA + CO2 + 2 Reduced ferredoxin + H+ in the cytosol. Pyruvate-ferredoxin oxidoreductase (EC 1.2.7.1, 1.2.7.11), encoded by CLOINNGCF_027687515_20665.
- D-Glucose 1-phosphate + H2O → D-Glucose + Phosphate in the cytosol. Glucose-1-phosphatase (EC 3.1.3.10), encoded by CLOINNGCF_027687515_05640 or CLOINNGCF_027687515_12010 or CLOINNGCF_027687515_20755.
- ATP + D-Glucose 1-phosphate + H+ → ADPglucose + Diphosphate in the cytosol. Glucose-1-phosphate adenylyltransferase (EC 2.7.7.27), encoded by CLOINNGCF_027687515_05420 or CLOINNGCF_027687515_13770 or CLOINNGCF_027687515_13775 or (CLOINNGCF_027687515_13770 and CLOINNGCF_027687515_13775).
- ATP + Alpha D-glucose → ADP + Alpha-D-glucose 6 phosphate + H+ in the cytosol. Glucokinase/hexokinase (glc-A), encoded by CLOINNGCF_027687515_13490.
- D-Glycerate 2-phosphate ⇌ 3-Phospho-D-glycerate in the cytosol. Phosphoglycerate mutase (EC 5.4.2.1, 5.4.2.11, 5.4.2.12), encoded by CLOINNGCF_027687515_07080 or CLOINNGCF_027687515_08110 or CLOINNGCF_027687515_13450.
- Glycogen C6H10O5 → Branching glycogen in the cytosol. 1,4-alpha-glucan branching enzyme (glycogen -> bglycogen) (EC 2.4.1.18), encoded by CLOINNGCF_027687515_09705.
- Branching glycogen → Glycogen C6H10O5 in the cytosol. Glycogen debranching enzyme (bglycogen -> glycogen) (EC 2.4.1.18), no gene assigned.

Genes: CLOINNGCF_027687515_00210, CLOINNGCF_027687515_09365, CLOINNGCF_027687515_00490, CLOINNGCF_027687515_00725, CLOINNGCF_027687515_03225, CLOINNGCF_027687515_03280, CLOINNGCF_027687515_04655, CLOINNGCF_027687515_08040, CLOINNGCF_027687515_13905, CLOINNGCF_027687515_18960, CLOINNGCF_027687515_20755, CLOINNGCF_027687515_05640, CLOINNGCF_027687515_12010, CLOINNGCF_027687515_17935, CLOINNGCF_027687515_02290, CLOINNGCF_027687515_05665, CLOINNGCF_027687515_17305, CLOINNGCF_027687515_04170, CLOINNGCF_027687515_09425, CLOINNGCF_027687515_09705, CLOINNGCF_027687515_05420, CLOINNGCF_027687515_13770, CLOINNGCF_027687515_13775, CLOINNGCF_027687515_13490, CLOINNGCF_027687515_20780, CLOINNGCF_027687515_02225, CLOINNGCF_027687515_07475, CLOINNGCF_027687515_02160, CLOINNGCF_027687515_14735, CLOINNGCF_027687515_03950, CLOINNGCF_027687515_15775, CLOINNGCF_027687515_07080, CLOINNGCF_027687515_08110, CLOINNGCF_027687515_13450, CLOINNGCF_027687515_20665, CLOINNGCF_027687515_02165, CLOINNGCF_027687515_20220, CLOINNGCF_027687515_15770

Subsystem: Glycolysis / Gluconeogenesis